One subsystem of AGORA 1.03 Enterococcus faecalis TX2134, a genome-scale metabolic model of Enterococcus faecalis TX2134: 8 reactions and 8 genes.

- cytosine + H2O + H+ => Ammonium + uracil in the cytosol. Cytosine Deaminase (EC 3.5.4.1), encoded by (749518.3.peg.728 and 749518.3.peg.729) or 749518.3.peg.755 or 749518.3.peg.767.
- phosphate + Uridine <=> alpha-D-Ribose 1-phosphate + uracil in the cytosol. Pyrimidine-Nucleoside Phosphorylase (Uracil) (EC 2.4.2.2, 2.4.2.3), encoded by 749518.3.peg.1841.
- cytosine + alpha-D-Ribose 1-phosphate <=> Cytidine + phosphate in the cytosol. pyrimidine nucleoside phosphorylase cytosine, encoded by 749518.3.peg.1841.
- Cytidine + H2O + H+ => Ammonium + Uridine in the cytosol. Cytidine Deaminase (EC 3.5.4.5), encoded by 749518.3.peg.1843.
- dCMP + H2O + H+ <=> dUMP + Ammonium in the cytosol. DCMP Deaminase (EC 3.5.4.12), encoded by 749518.3.peg.2548.
- Deoxycytidine + H2O + H+ => Deoxyuridine + Ammonium in the cytosol. Deoxycytidine Deaminase (EC 3.5.4.5), encoded by 749518.3.peg.1843.
- dUTP + H2O => dUMP + H+ + Diphosphate in the cytosol. DUTP Diphosphatase (EC 3.6.1.-, 3.6.1.23, 3.6.1.9), encoded by 749518.3.peg.1765.
- 5-Methylcytosine + H2O + H+ => Ammonium + Thymine in the cytosol. 5-Methylcytosine aminohydrolase, encoded by (749518.3.peg.728 and 749518.3.peg.729) or 749518.3.peg.755 or 749518.3.peg.767.

Genes: 749518.3.peg.728, 749518.3.peg.729, 749518.3.peg.755, 749518.3.peg.767, 749518.3.peg.1843, 749518.3.peg.2548, 749518.3.peg.1765, 749518.3.peg.1841

Subsystem: Pyrimidine catabolism